Folate biosynthesis in Methylomonas methanica (strain MC09)
Subsystem of Path2Models BMID000000141724, a genome-scale metabolic model of Methylomonas methanica (strain MC09). It holds 29 reactions and 32 genes.
The model assigns no subsystems; reactions are grouped by the KEGG pathway of their KEGG reaction, so a group may be only a fragment of its pathway. Arrows are two-way because the pipeline did not curate directions.

1. dihydrofolate:NAD+ oxidoreductase, EC 1.5.1.3
   H(+) + NADH(2-) + folate <=> dihydrofolate(2-) + NAD(+)  (intracellular)
   Genes: Metme_4551

2. 5,6,7,8-tetrahydrofolate:NAD+ oxidoreductase, EC 1.5.1.3
   H(+) + NADH(2-) + dihydrofolate(2-) <=> (6S)-5,6,7,8-tetrahydrofolate + NAD(+)  (intracellular)
   Genes: Metme_4551

3. 5,6,7,8-tetrahydrofolate:NAD+ oxidoreductase, EC 1.5.1.3
   2 H(+) + 2 NADH(2-) + folate <=> (6S)-5,6,7,8-tetrahydrofolate + 2 NAD(+)  (intracellular)
   Genes: Metme_4551

4. 5,6,7,8-tetrahydrofolate:NADP+ oxidoreductase, EC 1.5.1.3
   H(+) + dihydrofolate(2-) + NADPH <=> NADP(+) + (6S)-5,6,7,8-tetrahydrofolate  (intracellular)
   Genes: Metme_4551 or MetaCyc_GH4A_4601_MONOMER

5. dihydrofolate:NADP+ oxidoreductase, EC 1.5.1.3
   H(+) + NADPH + folate <=> dihydrofolate(2-) + NADP(+)  (intracellular)
   Genes: Metme_4551

6. 7,8-dihydropteroate:L-glutamate ligase (ADP-forming), EC 6.3.2.12, 6.3.2.17
   H(+) + dihydrofolate(2-) + ADP + phosphate <=> ATP + L-glutamate + 7,8-dihydropteroate  (intracellular)
   Genes: Metme_0608 or MetaCyc_GH4A_616_MONOMER

7. 2-amino-4-hydroxy-6-hydroxymethyl-7,8-dihydropteridine-diphosphate:4-aminobenzoate 2-amino-4-hydroxydihydropteridine-6-methenyltransferase, EC 2.5.1.15
   2-Amino-4-hydroxy-6-hydroxymethyl-7,8-dihydropteridine diphosphate + 4-aminobenzoate <=> diphosphate(3-) + 7,8-dihydropteroate  (intracellular)
   Genes: Metme_2622 or MetaCyc_GH4A_2646_MONOMER

8. 2-amino-4-hydroxy-6-hydroxymethyl-7,8-dihydropteridine:4-aminobenzoate 2-amino-4-hydroxydihydropteridine-6-methenyltransferase, EC 2.5.1.15
   H2O + 7,8-dihydropteroate <=> 4-aminobenzoate + 2-amino-6-(hydroxymethyl)-7,8-dihydropteridin-4-ol  (intracellular)
   Genes: Metme_2622

9. ATP:2-amino-4-hydroxy-6-hydroxymethyl-7,8-dihydropteridine 6'-pyrophosphotransferase, EC 2.7.6.3
   H(+) + 2-Amino-4-hydroxy-6-hydroxymethyl-7,8-dihydropteridine diphosphate + AMP <=> ATP + 2-amino-6-(hydroxymethyl)-7,8-dihydropteridin-4-ol  (intracellular)
   Genes: Metme_0357 or Metme_0750 or MetaCyc_GH4A_763_MONOMER or MetaCyc_GH4A_357_MONOMER

10. 2-amino-4-hydroxy-6-(D-erythro-1,2,3-trihydroxypropyl)-7,8-dihydropteridine glycolaldehyde-lyase, EC 4.1.2.25
   7,8-dihydroneopterin <=> glycolaldehyde + 2-amino-6-(hydroxymethyl)-7,8-dihydropteridin-4-ol  (intracellular)
   Genes: Metme_0751 or MetaCyc_GH4A_764_MONOMER

11. 4-amino-4-deoxychorismate pyruvate-lyase, EC 4.1.3.38
   H(+) + pyruvate + 4-aminobenzoate <=> 4-amino-4-deoxychorismate(1-)  (intracellular)
   Genes: Metme_3489 or MetaCyc_GH4A_3516_MONOMER or MetaCyc_GH4A_3517_MONOMER

12. chorismate:L-glutamine aminotransferase, EC 2.6.1.85
   chorismate(2-) + L-glutamine zwitterion <=> 4-amino-4-deoxychorismate(1-) + L-glutamate  (intracellular)
   Genes: Metme_2272 or MetaCyc_GH4A_1203_MONOMER or MetaCyc_GH4A_2297_MONOMER

13. Tetrahydrofolyl-[Glu](n):L-glutamate gamma-ligase (ADP-forming), EC 6.3.2.17
   Tetrahydrofolyl-[Glu](n) + ATP + L-glutamate <=> Tetrahydrofolyl-[Glu](n) + ADP + phosphate  (intracellular)
   Genes: Metme_0608

14. Tetrahydrofolate:L-glutamate gamma-ligase (ADP-forming), EC 6.3.2.17
   ATP + (6S)-5,6,7,8-tetrahydrofolate + L-glutamate <=> a tetrahydrofolate-glutamate + ADP + phosphate  (intracellular)
   Genes: Metme_0608

15. GTP 8,9-lyase (cyclic pyranopterin monophosphate-forming), EC 4.1.99.18
   H2O + GTP <=> diphosphate(3-) + cyclic pyranopterin monophosphate hydrate  (intracellular)
   Genes: Metme_0534 or Metme_4040

16. R09395
   cyclic pyranopterin monophosphate hydrate + 2 a sulfur acceptor <=> Molybdopterin  (intracellular)
   Genes: Metme_0535 or Metme_0536

17. R04638, EC 3.6.1.-, 3.6.1.n4
   H2O + 7,8-dihydroneopterin 3'-triphosphate(4-) <=> H(+) + diphosphate(3-) + 7,8-dihydroneopterin 3'-phosphate(2-)  (intracellular)

18. R04621, EC 3.6.1.-
   phosphate + 7,8-dihydroneopterin <=> 7,8-dihydroneopterin 3'-phosphate(2-) + H2O  (intracellular)

19. 5,6,7,8-tetrahydrofolate:NADP+ oxidoreductase, EC 1.5.1.3
   2 H(+) + 2 NADPH + folate <=> 2 NADP(+) + (6S)-5,6,7,8-tetrahydrofolate  (intracellular)
   Genes: Metme_4551

20. 7-aminomethyl-7-carbaguanine:NADP+ oxidoreductase, EC 1.7.1.13
   3 H(+) + 7-cyano-7-deazaguanine + 2 NADPH <=> 7-ammoniomethyl-7-deazaguanine + 2 NADP(+)  (intracellular)
   Genes: Metme_3935 or MetaCyc_GH4A_3977_MONOMER

21. GTP 8,9-hydrolase, EC 3.5.4.16
   H(+) + H2O + GTP <=> Formamidopyrimidine nucleoside triphosphate  (intracellular)
   Genes: Metme_1077

22. formamidopyrimidine nucleoside triphosphate amidohydrolase, EC 3.5.4.16
   H2O + Formamidopyrimidine nucleoside triphosphate <=> 2 H(+) + formate + triaminopyrimidine triphosphate  (intracellular)
   Genes: Metme_1077

23. 2,5-Diaminopyrimidine nucleoside triphosphate mutase, EC 3.5.4.16
   H(+) + triaminopyrimidine triphosphate <=> 2,5-Diamino-6-(5'-triphosphoryl-3',4'-trihydroxy-2'-oxopentyl)- amino-4-oxopyrimidine  (intracellular)
   Genes: Metme_1077

24. 2-Amino-4-hydroxy-6-(erythro-1,2,3-trihydroxypropyl) dihydropteridine triphosphate hydrolase, EC 3.5.4.16
   H(+) + H2O + 7,8-dihydroneopterin 3'-triphosphate(4-) <=> 2,5-Diamino-6-(5'-triphosphoryl-3',4'-trihydroxy-2'-oxopentyl)- amino-4-oxopyrimidine  (intracellular)
   Genes: Metme_1077

25. 7-carboxy-7-carbaguanine:ammonia ligase (ADP-forming), EC 6.3.4.20
   H(+) + H2O + 7-cyano-7-deazaguanine + ADP + phosphate <=> NH4(+) + ATP + 7-carboxy-7-deazaguanine  (intracellular)
   Genes: Metme_1498 or Metme_4484 or Metme_4499

26. 6-carboxy-5,6,7,8-tetrahydropterin ammonia-lyase, EC 4.3.99.3
   H(+) + 6-carboxy-5,6,7,8-tetrahydropterin <=> NH4(+) + 7-carboxy-7-deazaguanine  (intracellular)
   Genes: Metme_1497

27. 2-Amino-4-hydroxy-6-(erythro-1,2,3-trihydroxypropyl) dihydropteridine triphosphate phosphohydrolase (alkaline optimum), EC 3.1.3.1
   3 H2O + 7,8-dihydroneopterin 3'-triphosphate(4-) <=> 2 H(+) + 3 phosphate + 7,8-dihydroneopterin  (intracellular)
   Genes: Metme_2987 or Metme_3269

28. 2-amino-4-hydroxy-6-(erythro-1,2,3-trihydroxypropyl) dihydropteridine triphosphate lyase, EC 4.2.3.12
   H(+) + triphosphate(4-) + 6-pyruvoyl-5,6,7,8-tetrahydropterin <=> H(+) + 7,8-dihydroneopterin 3'-triphosphate(4-)  (intracellular)
   Genes: Metme_3183

29. 7,8-dihydroneopterin 3'-triphosphate acetaldehyde-lyase (6-carboxy-5,6,7,8-tetrahydropterin and triphosphate-forming), EC 4.1.2.50
   H(+) + H2O + 7,8-dihydroneopterin 3'-triphosphate(4-) <=> 2 H(+) + 6-carboxy-5,6,7,8-tetrahydropterin + triphosphate(4-) + acetaldehyde  (intracellular)
   Genes: Metme_3183

Genes: Metme_4551, MetaCyc_GH4A_4601_MONOMER, Metme_2272, MetaCyc_GH4A_1203_MONOMER, MetaCyc_GH4A_2297_MONOMER, Metme_3489, MetaCyc_GH4A_3516_MONOMER, MetaCyc_GH4A_3517_MONOMER, Metme_0608, MetaCyc_GH4A_616_MONOMER, Metme_2622, MetaCyc_GH4A_2646_MONOMER, Metme_0357, Metme_0750, MetaCyc_GH4A_763_MONOMER, MetaCyc_GH4A_357_MONOMER, Metme_0751, MetaCyc_GH4A_764_MONOMER, Metme_1077, Metme_2987, Metme_3269, Metme_3183, Metme_0534, Metme_4040, Metme_0535, Metme_0536, Metme_1497, Metme_1498, Metme_4484, Metme_4499, Metme_3935, MetaCyc_GH4A_3977_MONOMER